One subsystem of Path2Models BMID000000140670, a genome-scale metabolic model of Salmonella gallinarum (strain 287/91 / NCTC 13346): 47 reactions and 84 genes.
The model assigns no subsystems; reactions are grouped by the KEGG pathway of their KEGG reaction, so a group may be only a fragment of its pathway. Arrows are two-way because the pipeline did not curate directions.

1. D-fructose-1,6-bisphosphate D-glyceraldehyde-3-phosphate-lyase (glycerone-phosphate-forming), EC 4.1.2.13
   D-fructofuranose 1,6-bisphosphate(4-) ⇌ D-glyceraldehyde 3-phosphate + glycerone phosphate  (intracellular)
   Genes: SG2174 or SG2963 or MetaCyc_GH9O_692_MONOMER or MetaCyc_GH9O_880_MONOMER or MetaCyc_GH9O_3619_MONOMER or MetaCyc_GH9O_3816_MONOMER or MetaCyc_GH9O_4688_MONOMER or MetaCyc_GH9O_4971_MONOMER or MetaCyc_GH9O_5042_MONOMER

2. D-glyceraldehyde-3-phosphate:NAD+ oxidoreductase (phosphorylating), EC 1.2.1.12, 1.2.1.13, 1.2.1.59
   H(+) + NADH(2-) + 3-phosphonato-D-glyceroyl phosphate(4-) ⇌ D-glyceraldehyde 3-phosphate + NAD(+) + phosphate  (intracellular)
   Genes: SG1836 or MetaCyc_GH9O_3818_MONOMER

3. D-glyceraldehyde-3-phosphate aldose-ketose-isomerase, EC 5.3.1.1
   glycerone phosphate ⇌ D-glyceraldehyde 3-phosphate  (intracellular)
   Genes: SG3339 or MetaCyc_GH9O_5045_MONOMER

4. D-glyceraldehyde-3-phosphate:NADP+ oxidoreductase (phosphorylating), EC 1.2.1.13, 1.2.1.59
   H(+) + 3-phosphonato-D-glyceroyl phosphate(4-) + NADPH ⇌ NADP(+) + D-glyceraldehyde 3-phosphate + phosphate  (intracellular)
   Genes: SG1836

5. Ethanol:NADP+ oxidoreductase, EC 1.1.1.1, 1.1.1.184, 1.1.1.191, 1.1.1.2, 1.1.1.21, 1.1.1.215, 1.1.1.263, 1.1.1.265, 1.1.1.283, 1.1.1.71, 1.1.1.72, 1.1.1.79, 1.1.1.91
   H(+) + NADPH + acetaldehyde ⇌ ethanol + NADP(+)  (intracellular)
   Genes: SG1367 or SG1492 or SG1560 or SG2492

6. ethanol:NAD+ oxidoreductase, EC 1.1.1.1, 1.1.1.6, 1.1.1.71, 1.1.1.78
   H(+) + NADH(2-) + acetaldehyde ⇌ ethanol + NAD(+)  (intracellular)
   Genes: SG1367 or SG1492 or SG1560 or SG2492 or MetaCyc_GH9O_1491_MONOMER or MetaCyc_GH9O_1728_MONOMER or MetaCyc_GH9O_2684_MONOMER

7. ethanol:cytochrome c oxidoreductase, EC 1.1.2.8
   2 H(+) + 2 ferrocytochrome c + acetaldehyde ⇌ 2 ferricytochrome c + ethanol  (intracellular)
   Genes: SG1367 or SG1492 or SG1560 or SG2492

8. ethanol:cytochrome c oxidoreductase, EC 1.1.2.7
   2 H(+) + 2 a reduced cytochrome cL + acetaldehyde ⇌ ethanol + 2 Cytochrome cL  (intracellular)
   Genes: SG1367 or SG1492 or SG1560 or SG2492

9. enzyme N6-(dihydrolipoyl)lysine:NAD+ oxidoreductase, EC 1.8.1.4
   H(+) + NADH(2-) + Enzyme N6-(lipoyl)lysine ⇌ dihydrolipoylprotein + NAD(+)  (intracellular)
   Genes: SG0156 or SG0719 or SG0720 or SG0154 or SG0155

10. acetyl-CoA:enzyme N6-(dihydrolipoyl)lysine S-acetyltransferase, EC 2.3.1.12
   dihydrolipoylprotein + acetyl-CoA(4-) ⇌ CoA + [Dihydrolipoyllysine-residue acetyltransferase] S-acetyldihydrolipoyllysine  (intracellular)
   Genes: SG0155 or SG0154 or SG0156

11. R03270, EC 1.2.4.1
   H(+) + [Dihydrolipoyllysine-residue acetyltransferase] S-acetyldihydrolipoyllysine + Thiamine diphosphate ⇌ 2-Hydroxyethyl-ThPP + Enzyme N6-(lipoyl)lysine  (intracellular)
   Genes: SG0154 or SG0155 or SG0156

12. pyruvate:thiamin diphosphate acetaldehydetransferase (decarboxylating), EC 1.2.4.1, 2.2.1.6, 4.1.1.1
   H(+) + H(+) + pyruvate + Thiamine diphosphate ⇌ CO(2) + 2-Hydroxyethyl-ThPP  (intracellular)
   Genes: SG0154 or SG0117 or SG0118 or SG3540 or SG3541 or SG3638 or SG3639 or SG0155 or SG0156 or MetaCyc_GH9O_188_MONOMER or MetaCyc_GH9O_2586_MONOMER

13. ATP:oxaloacetate carboxy-lyase (transphosphorylating;phosphoenolpyruvate-forming), EC 4.1.1.49
   CO(2) + ADP + phosphoenolpyruvate ⇌ ATP + oxaloacetate  (intracellular)
   Genes: SG3938 or SG3296 or MetaCyc_GH9O_4345_MONOMER or MetaCyc_GH9O_5094_MONOMER

14. GTP:oxaloacetate carboxy-lyase (adding GTP;phosphoenolpyruvate-forming), EC 4.1.1.32
   H(+) + oxaloacetate + GTP ⇌ CO(2) + GDP(2-) + phosphoenolpyruvate  (intracellular)
   Genes: SG3296 or SG3938 or MetaCyc_GH9O_4345_MONOMER or MetaCyc_GH9O_5094_MONOMER

15. pyruvate:ferredoxin 2-oxidoreductase (CoA-acetylating), EC 1.2.7.-, 1.2.7.1
   H(+) + CO(2) + reduced ferredoxin + acetyl-CoA(4-) ⇌ CoA + oxidized ferredoxin + pyruvate  (intracellular)
   Genes: SG0154 or SG0155 or SG0156 or SG0824 or SG0915 or SG3138 or SG3303

16. ATP:pyruvate 2-O-phosphotransferase, EC 2.7.1.40
   pyruvate + ATP ⇌ H(+) + ADP + phosphoenolpyruvate  (intracellular)
   Genes: SG1164 or SG1739 or SG2561 or SG1767 or MetaCyc_GH9O_1276_MONOMER or MetaCyc_GH9O_1948_MONOMER

17. 2-phospho-D-glycerate hydro-lyase (phosphoenolpyruvate-forming), EC 4.2.1.11
   H2O + phosphoenolpyruvate ⇌ 2-phospho-D-glycerate  (intracellular)
   Genes: SG2856 or MetaCyc_GH9O_3656_MONOMER

18. 2-Phospho-D-glycerate 2,3-phosphomutase, EC 5.4.2.1, 5.4.2.4
   3-phospho-D-glycerate ⇌ 2-phospho-D-glycerate  (intracellular)
   Genes: SG0750 or SG3727 or SG4407 or MetaCyc_GH9O_2747_MONOMER or MetaCyc_GH9O_4590_MONOMER or MetaCyc_GH9O_5752_MONOMER

19. ITP:oxaloacetate carboxy-lyase (adding ITP; phosphoenolpyruvate-forming), EC 4.1.1.32, 4.1.1.49
   H(+) + CO(2) + phosphoenolpyruvate + IDP ⇌ ITP(3-) + oxaloacetate  (intracellular)
   Genes: SG3296 or SG3938

20. (S)-Lactate:NAD+ oxidoreductase, EC 1.1.1.27
   H(+) + NADH(2-) + pyruvate ⇌ (S)-lactate + NAD(+)  (intracellular)
   Genes: SG3737 or MetaCyc_GH9O_4579_MONOMER

21. Acetaldehyde:NAD+ oxidoreductase, EC 1.17.1.4, 1.2.1.18, 1.2.1.19, 1.2.1.21, 1.2.1.22, 1.2.1.24, 1.2.1.28, 1.2.1.3, 1.2.1.31, 1.2.1.32, 1.2.1.36, 1.2.1.39, 1.2.1.41, 1.2.1.46, 1.2.1.47, 1.2.1.48, 1.2.1.5, 1.2.1.69, 1.2.1.8, 1.5.1.12
   H2O + acetaldehyde + NAD(+) ⇌ 2 H(+) + NADH(2-) + acetate  (intracellular)

22. Acetate:CoA ligase (AMP-forming), EC 6.2.1.1
   diphosphate(3-) + AMP + acetyl-CoA(4-) ⇌ CoA + acetate + ATP  (intracellular)
   Genes: SG4119 or MetaCyc_GH9O_5259_MONOMER

23. Acetate:CoA ligase (ADP-forming), EC 6.2.1.13
   CoA + acetate + ATP ⇌ acetyl-CoA(4-) + ADP + phosphate  (intracellular)
   Genes: SG4119 or MetaCyc_GH9O_5259_MONOMER

24. ATP:D-fructose-6-phosphate 1-phosphotransferase, EC 2.7.1.11
   H(+) + D-fructofuranose 1,6-bisphosphate(4-) + ADP ⇌ ATP + beta-D-fructofuranose 6-phosphate(2-)  (intracellular)
   Genes: SG1790 or SG3359 or SG3335 or SG4260 or MetaCyc_GH9O_2011_MONOMER or MetaCyc_GH9O_5024_MONOMER

25. D-Fructose-1,6-bisphosphate 1-phosphohydrolase, EC 3.1.3.11
   H2O + D-fructofuranose 1,6-bisphosphate(4-) ⇌ beta-D-fructofuranose 6-phosphate(2-) + phosphate  (intracellular)
   Genes: SG3335 or SG4260 or SG1790 or SG3359 or MetaCyc_GH9O_5050_MONOMER or MetaCyc_GH9O_5545_MONOMER

26. alpha-D-Glucose 6-phosphate ketol-isomerase, EC 5.3.1.9
   beta-D-fructofuranose 6-phosphate(2-) ⇌ alpha-D-glucose 6-phosphate(2-)  (intracellular)
   Genes: SG4063 or MetaCyc_GH9O_5189_MONOMER

27. Protein-N(pai)-phosphohistidine:sugar N(pai)-phosphotransferase, EC 2.7.1.69
   2 H(+) + alpha-D-glucose 6-phosphate(2-) + Protein histidine ⇌ D-glucopyranose + Protein N(pi)-phospho-L-histidine  (intracellular)
   Genes: SG1919 or SG2465

28. Protein-N(pai)-phosphohistidine:sugar N(pai)-phosphotransferase, EC 2.7.1.69
   2 H(+) + arbutin 6-phosphate + Protein histidine ⇌ hydroquinone O-beta-D-glucopyranoside + Protein N(pi)-phospho-L-histidine  (intracellular)
   Genes: SG2465

29. Protein-N(pai)-phosphohistidine:sugar N(pai)-phosphotransferase, EC 2.7.1.69
   2 H(+) + salicin-6-phosphate + Protein histidine ⇌ salicin + Protein N(pi)-phospho-L-histidine  (intracellular)
   Genes: SG2465

30. alpha-D-Glucose 1-phosphate 1,6-phosphomutase, EC 5.4.2.10, 5.4.2.2, 5.4.2.5, 5.4.2.6, 5.4.2.8
   alpha-D-glucose 6-phosphate(2-) ⇌ alpha-D-glucose 1-phosphate(2-)  (intracellular)
   Genes: SG0695 or MetaCyc_GH9O_2836_MONOMER

31. alpha-D-glucose-1-phosphate phosphohydrolase, EC 3.1.3.10
   H2O + alpha-D-glucose 1-phosphate(2-) ⇌ phosphate + alpha-D-glucose  (intracellular)
   Genes: SG1006

32. D-glucose 1-epimerase, EC 5.1.3.3
   beta-D-glucose ⇌ alpha-D-glucose  (intracellular)
   Genes: SG0751 or MetaCyc_GH9O_2745_MONOMER

33. ATP:alpha-D-glucose 6-phosphotransferase, EC 2.7.1.1, 2.7.1.2
   H(+) + alpha-D-glucose 6-phosphate(2-) + ADP ⇌ ATP + alpha-D-glucose  (intracellular)
   Genes: SG2439

34. alpha-D-Glucose 6-phosphate phosphohydrolase, EC 3.1.3.9
   H2O + alpha-D-glucose 6-phosphate(2-) ⇌ phosphate + alpha-D-glucose  (intracellular)
   Genes: SG2439

35. Polyphosphate:D-glucose 6-phosphotransferase, EC 2.7.1.63
   an oligophosphate + alpha-D-glucose ⇌ an oligophosphate + alpha-D-glucose 6-phosphate(2-)  (intracellular)
   Genes: SG2439

36. Polyphosphate:D-glucose 6-phosphotransferase, EC 2.7.1.63
   beta-D-glucose + an oligophosphate ⇌ an oligophosphate + beta-D-glucose 6-phosphate(2-)  (intracellular)
   Genes: SG2439

37. D-glucose-6-phosphate aldose-ketose-isomerase, EC 5.3.1.9
   beta-D-fructofuranose 6-phosphate(2-) ⇌ beta-D-glucose 6-phosphate(2-)  (intracellular)
   Genes: SG4063 or MetaCyc_GH9O_5189_MONOMER

38. ATP:beta-D-glucose 6-phosphotransferase, EC 2.7.1.1, 2.7.1.2
   H(+) + beta-D-glucose 6-phosphate(2-) + ADP ⇌ beta-D-glucose + ATP  (intracellular)
   Genes: SG2439 or MetaCyc_GH9O_555_MONOMER

39. ADP:D-glucose 6-phosphotransferase, EC 2.7.1.147
   H(+) + AMP + beta-D-glucose 6-phosphate(2-) ⇌ beta-D-glucose + ADP  (intracellular)
   Genes: SG2439

40. alpha-D-Glucose 6-phosphate ketol-isomerase, EC 5.1.3.15, 5.3.1.9
   alpha-D-glucose 6-phosphate(2-) ⇌ beta-D-glucose 6-phosphate(2-)  (intracellular)
   Genes: SG4063 or SG1837

41. Arbutin 6-phosphate glucohydrolase, EC 3.2.1.86
   H2O + arbutin 6-phosphate ⇌ hydroquinone + beta-D-glucose 6-phosphate(2-)  (intracellular)
   Genes: SG1800 or SG2946 or SG3653

42. Salicin 6-phosphate glucohydrolase, EC 3.2.1.86
   H2O + salicin-6-phosphate ⇌ salicyl alcohol + beta-D-glucose 6-phosphate(2-)  (intracellular)
   Genes: SG1800 or SG2946 or SG3653

43. ADP:D-glucose 6-phosphotransferase, EC 2.7.1.147
   H(+) + AMP + alpha-D-glucose 6-phosphate(2-) ⇌ ADP + alpha-D-glucose  (intracellular)
   Genes: SG2439

44. D-Glucose-1-phosphate:D-glucose-1-phosphate 6-phosphotransferase, EC 2.7.1.41
   alpha-D-glucose 1,6-bisphosphate(4-) + alpha-D-glucose ⇌ 2 alpha-D-glucose 1-phosphate(2-)  (intracellular)
   Genes: SG1006

45. ADP:D-fructose-6-phosphate 1-phosphotransferase, EC 2.7.1.146
   H(+) + AMP + D-fructofuranose 1,6-bisphosphate(4-) ⇌ ADP + beta-D-fructofuranose 6-phosphate(2-)  (intracellular)
   Genes: SG1790 or SG3335 or SG3359 or SG4260

46. 3-phospho-D-glycerate 1,2-phosphomutase, EC 5.4.2.1, 5.4.2.4
   H(+) + 2,3-bisphosphonato-D-glycerate(5-) ⇌ 3-phosphonato-D-glyceroyl phosphate(4-)  (intracellular)
   Genes: MetaCyc_GH9O_2747_MONOMER or MetaCyc_GH9O_4590_MONOMER

47. ATP:3-phospho-D-glycerate 1-phosphotransferase, EC 2.7.2.3
   3-phosphonato-D-glyceroyl phosphate(4-) + ADP ⇌ 3-phospho-D-glycerate + ATP  (intracellular)
   Genes: SG2964 or MetaCyc_GH9O_3817_MONOMER

Genes: SG2174, SG2963, MetaCyc_GH9O_692_MONOMER, MetaCyc_GH9O_880_MONOMER, MetaCyc_GH9O_3619_MONOMER, MetaCyc_GH9O_3816_MONOMER, MetaCyc_GH9O_4688_MONOMER, MetaCyc_GH9O_4971_MONOMER, MetaCyc_GH9O_5042_MONOMER, SG1367, SG1492, SG1560, SG2492, MetaCyc_GH9O_1491_MONOMER, MetaCyc_GH9O_1728_MONOMER, MetaCyc_GH9O_2684_MONOMER, SG0154, SG0117, SG0118, SG3540, SG3541, SG3638, SG3639, SG0155, SG0156, MetaCyc_GH9O_188_MONOMER, MetaCyc_GH9O_2586_MONOMER, SG1164, SG1739, SG2561, SG1767, MetaCyc_GH9O_1276_MONOMER, MetaCyc_GH9O_1948_MONOMER, SG2856, MetaCyc_GH9O_3656_MONOMER, SG0750, SG3727, SG4407, MetaCyc_GH9O_2747_MONOMER, MetaCyc_GH9O_4590_MONOMER, MetaCyc_GH9O_5752_MONOMER, SG1836, MetaCyc_GH9O_3818_MONOMER, SG3339, MetaCyc_GH9O_5045_MONOMER, SG1790, SG3359, SG3335, SG4260, MetaCyc_GH9O_2011_MONOMER, MetaCyc_GH9O_5024_MONOMER, MetaCyc_GH9O_5050_MONOMER, MetaCyc_GH9O_5545_MONOMER, SG1919, SG2465, SG4063, MetaCyc_GH9O_5189_MONOMER, SG0695, MetaCyc_GH9O_2836_MONOMER, SG2439, MetaCyc_GH9O_555_MONOMER, SG1837, SG0751, MetaCyc_GH9O_2745_MONOMER, SG1006, SG0719, SG0720, SG2964, MetaCyc_GH9O_3817_MONOMER, SG1800, SG2946, SG3653, SG3938, SG3296, MetaCyc_GH9O_4345_MONOMER, MetaCyc_GH9O_5094_MONOMER, SG4119, MetaCyc_GH9O_5259_MONOMER, SG3737, MetaCyc_GH9O_4579_MONOMER, SG0824, SG0915, SG3138, SG3303

Subsystem: Glycolysis / Gluconeogenesis